One subsystem of Roseibacterium-elongatum (paromita98/RECONSTRUCTION-OF-GENOME-SCALE-METABOLIC-MODEL), a genome-scale metabolic model of Roseicyclus elongatus: 17 reactions and 2 genes.

1. cellobiose glucohydrolase, EC 3.2.1.21
   H2O + CELB => 2 beta-D-Glucose  (cytosol)
   Genes: NZ_CP004372_1_2945859_2946878

2. cellobiose glucohydrolase, EC 3.2.1.21
   H2O + CELB => 2 D-Glucose  (cytosol)
   Genes: NZ_CP004372_1_2945859_2946878

3. beta-glucosidase (methyl-alpha-D-glucoside), EC 3.2.1.21
   H2O + alpha-Methyl-D-glucoside <=> D-Glucose + Methanol  (cytosol)
   Genes: NZ_CP004372_1_2945859_2946878

4. beta-glucosidase, EC 3.2.1.21
   H2O + beta-Methylglucoside <=> D-Glucose + Methanol  (cytosol)
   Genes: NZ_CP004372_1_2945859_2946878

5. beta-D-Glucosyl-2-coumarinate glucohydrolase, EC 3.2.1.21
   H2O + beta-D-Glucosyl-2-coumarinate => D-Glucose + 2-Coumarinate  (cytosol)
   Genes: NZ_CP004372_1_2945859_2946878

6. Acyl-CoA hydrolase, EC 3.1.2.20
   H2O + Acyl-CoA => 2 H+ + CoA + Carboxylic acid  (cytosol)

7. D-Glucoside glucohydrolase, EC 3.2.1.21
   H2O + D-Glucoside => D-Glucose + ROH  (cytosol)
   Genes: NZ_CP004372_1_2945859_2946878

8. Photinus-luciferin:oxygen 4-oxidoreductase(decarboxylating,ATP-hydrolysing), EC 1.13.12.7
   O2 + ATP + Photinus luciferin => PPi + 2 H+ + CO2 + AMP + Oxidized Photinus luciferin + hn  (cytosol)
   Genes: NZ_CP004372_1_176448_174988

9. Cyanoglycoside glucohydrolase, EC 3.2.1.21
   H2O + Cyanoglycoside => D-Glucose + Cyanohydrin  (cytosol)
   Genes: NZ_CP004372_1_2945859_2946878

10. cellobiose glucohydrolase, EC 3.2.1.21
   H2O + beta-Cellobiose => 2 beta-D-Glucose  (cytosol)
   Genes: NZ_CP004372_1_2945859_2946878

11. cellobiose glucohydrolase, EC 3.2.1.21
   H2O + alpha-Cellobiose => 2 ALPHA-D-GLUCOSE  (cytosol)
   Genes: NZ_CP004372_1_2945859_2946878

12. Cyanoglycoside glucohydrolase, EC 3.2.1.21
   H2O + Cyanoglycoside => beta-D-Glucose + Cyanohydrin  (cytosol)
   Genes: NZ_CP004372_1_2945859_2946878

13. Cyanoglycoside glucohydrolase, EC 3.2.1.21
   H2O + Cyanoglycoside => Cyanohydrin + ALPHA-D-GLUCOSE  (cytosol)
   Genes: NZ_CP004372_1_2945859_2946878

14. beta-D-Glucosyl-2-coumarinate glucohydrolase, EC 3.2.1.21
   H2O + beta-D-Glucosyl-2-coumarinate => beta-D-Glucose + 2-Coumarinate  (cytosol)
   Genes: NZ_CP004372_1_2945859_2946878

15. beta-D-Glucosyl-2-coumarinate glucohydrolase, EC 3.2.1.21
   H2O + beta-D-Glucosyl-2-coumarinate => 2-Coumarinate + ALPHA-D-GLUCOSE  (cytosol)
   Genes: NZ_CP004372_1_2945859_2946878

16. 1,4-beta-D-Glucan glucohydrolase, EC 3.2.1.21
   H2O + Cellulose => beta-D-Glucose  (cytosol)
   Genes: NZ_CP004372_1_2945859_2946878

17. Extracellular cellulose degradation, EC 3.2.1.21
   499 H2O + Cellulose-e0 => 500 D-Glucose  (extracellular space)
   Genes: NZ_CP004372_1_2945859_2946878

Subsystem: firefly bioluminescence